Citrate cycle (TCA cycle) in Aeromonas salmonicida (strain A449)
Subsystem of Path2Models BMID000000140875, a genome-scale metabolic model of Aeromonas salmonicida (strain A449). It holds 25 reactions and 32 genes.
The model assigns no subsystems; reactions are grouped by the KEGG pathway of their KEGG reaction, so a group may be only a fragment of its pathway. Arrows are two-way because the pipeline did not curate directions.

- H(+) + oxalatosuccinate(3-) ⇌ CO(2) + 2-oxoglutarate in the intracellular. oxalosuccinate carboxy-lyase (2-oxoglutarate-forming) (EC 1.1.1.41, 1.1.1.42, 4.1.1.-), encoded by ASA_2942 or ASA_3183. KEGG R00268.
- 2 H(+) + 2-oxoglutarate + Thiamine diphosphate ⇌ CO(2) + 3-Carboxy-1-hydroxypropyl-ThPP in the intracellular. R00621 (EC 1.2.4.2), encoded by ASA_2357 or ASA_0421 or ASA_2356. KEGG R00621.
- [Dihydrolipoyllysine-residue succinyltransferase] S-succinyldihydrolipoyllysine + Thiamine diphosphate ⇌ 3-Carboxy-1-hydroxypropyl-ThPP + Enzyme N6-(lipoyl)lysine in the intracellular. R03316 (EC 1.2.4.2), encoded by ASA_2357 or ASA_0421 or ASA_2356. KEGG R03316.
- H(+) + [Dihydrolipoyllysine-residue acetyltransferase] S-acetyldihydrolipoyllysine + Thiamine diphosphate ⇌ 2-Hydroxyethyl-ThPP + Enzyme N6-(lipoyl)lysine in the intracellular. R03270 (EC 1.2.4.1), encoded by ASA_0419 or ASA_1467 or ASA_1468 or ASA_0420 or ASA_0421. KEGG R03270.
- H(+) + H(+) + pyruvate + Thiamine diphosphate ⇌ CO(2) + 2-Hydroxyethyl-ThPP in the intracellular. pyruvate:thiamin diphosphate acetaldehydetransferase (decarboxylating) (EC 1.2.4.1, 2.2.1.6, 4.1.1.1), encoded by ASA_0419 or ASA_1467 or ASA_1468 or ASA_0119 or ASA_0120 or ASA_3403 or ASA_3404 or ASA_0420 or ASA_0421. KEGG R00014.
- CO(2) + ADP + phosphoenolpyruvate ⇌ ATP + oxaloacetate in the intracellular. ATP:oxaloacetate carboxy-lyase (transphosphorylating;phosphoenolpyruvate-forming) (EC 4.1.1.49), encoded by ASA_3771 or ASA_0576. KEGG R00341.
- H2O + acetyl-CoA(4-) + oxaloacetate ⇌ H(+) + CoA + citrate in the intracellular. acetyl-CoA:oxaloacetate C-acetyltransferase (thioester-hydrolysing) (EC 2.3.3.1, 2.3.3.3, 4.1.3.7), encoded by ASA_2362. KEGG R00351.
- H2O + cis-aconitate(3-) ⇌ citrate in the intracellular. citrate hydro-lyase (cis-aconitate-forming) (EC 4.2.1.3, 4.2.1.4), encoded by ASA_0427. KEGG R01325.
- CoA + citrate + ATP ⇌ acetyl-CoA(4-) + oxaloacetate + ADP + phosphate in the intracellular. acetyl-CoA:oxaloacetate C-acetyltransferase [(pro-S)-carboxymethyl-forming, ADP-phosphorylating] (EC 2.3.3.8, 4.1.3.6), encoded by ASA_2362. KEGG R00352.
- dihydrolipoylprotein + acetyl-CoA(4-) ⇌ CoA + [Dihydrolipoyllysine-residue acetyltransferase] S-acetyldihydrolipoyllysine in the intracellular. acetyl-CoA:enzyme N6-(dihydrolipoyl)lysine S-acetyltransferase (EC 2.3.1.12), encoded by ASA_0420 or ASA_0419 or ASA_0421 or ASA_1467 or ASA_1468. KEGG R02569.
- H(+) + CO(2) + reduced ferredoxin + acetyl-CoA(4-) ⇌ CoA + oxidized ferredoxin + pyruvate in the intracellular. pyruvate:ferredoxin 2-oxidoreductase (CoA-acetylating) (EC 1.2.7.-, 1.2.7.1), encoded by ASA_0419 or ASA_0420 or ASA_0421 or ASA_1467 or ASA_1468 or ASA_2352 or ASA_1140. KEGG R01196.
- 2 H(+) + CO(2) + 2 reduced ferredoxin + succinyl-CoA(5-) ⇌ CoA + 2 oxidized ferredoxin + 2-oxoglutarate in the intracellular. 2-oxoglutarate:ferredoxin oxidoreductase (decarboxylating) (EC 1.2.7.3), encoded by ASA_0421 or ASA_2356 or ASA_2357. KEGG R01197.
- NAD(+) + isocitrate(3-) ⇌ NADH(2-) + CO(2) + 2-oxoglutarate in the intracellular. Isocitrate:NAD+ oxidoreductase (decarboxylating) (EC 1.1.1.286, 1.1.1.41), encoded by ASA_3183 or ASA_2942. KEGG R00709.
- H(+) + oxaloacetate + GTP ⇌ CO(2) + GDP(2-) + phosphoenolpyruvate in the intracellular. GTP:oxaloacetate carboxy-lyase (adding GTP;phosphoenolpyruvate-forming) (EC 4.1.1.32), encoded by ASA_0576 or ASA_3771. KEGG R00431.
- H(+) + CO(2) + phosphoenolpyruvate + IDP ⇌ ITP(3-) + oxaloacetate in the intracellular. ITP:oxaloacetate carboxy-lyase (adding ITP; phosphoenolpyruvate-forming) (EC 4.1.1.32, 4.1.1.49), encoded by ASA_0576 or ASA_3771. KEGG R00726.
- H(+) + phosphate + IDP + succinyl-CoA(5-) ⇌ CoA + succinate(2-) + ITP(3-) in the intracellular. Succinate:CoA ligase (IDP-forming) (EC 6.2.1.4), encoded by ASA_2354 or ASA_2355. KEGG R00727.
- ADP + phosphate + succinyl-CoA(5-) ⇌ CoA + succinate(2-) + ATP in the intracellular. Succinate:CoA ligase (ADP-forming) (EC 6.2.1.4, 6.2.1.5), encoded by ASA_2354 or ASA_2355. KEGG R00405.
- H(+) + CoA + succinate(2-) + GTP ⇌ GDP(2-) + phosphate + succinyl-CoA(5-) in the intracellular. Succinate:CoA ligase (GDP-forming) (EC 6.2.1.4), encoded by ASA_2354 or ASA_2355. KEGG R00432.
- dihydrolipoylprotein + succinyl-CoA(5-) ⇌ CoA + [Dihydrolipoyllysine-residue succinyltransferase] S-succinyldihydrolipoyllysine in the intracellular. succinyl-CoA:enzyme N6-(dihydrolipoyl)lysine S-succinyltransferase (EC 2.3.1.61), encoded by ASA_2356 or ASA_0421 or ASA_2357. KEGG R02570.
- succinate(2-) + Ubiquinone ⇌ Ubiquinol + fumarate(2-) in the intracellular. Succinate:ubiquinone oxidoreductase (EC 1.3.5.1), encoded by ASA_1102 or ASA_1103 or ASA_1104 or ASA_1105 or ASA_2358 or ASA_2359 or ASA_2360 or ASA_2361. KEGG R02164.
- H2O + fumarate(2-) ⇌ (S)-malate in the intracellular. (S)-malate hydro-lyase (fumarate-forming) (EC 4.2.1.2), encoded by ASA_1019 or ASA_2292. KEGG R01082.
- H(+) + NADH(2-) + oxaloacetate ⇌ NAD(+) + (S)-malate in the intracellular. (S)-malate:NAD+ oxidoreductase (EC 1.1.1.299, 1.1.1.37, 1.1.1.38), encoded by ASA_0659. KEGG R00342.
- H(+) + NADH(2-) + Enzyme N6-(lipoyl)lysine ⇌ dihydrolipoylprotein + NAD(+) in the intracellular. enzyme N6-(dihydrolipoyl)lysine:NAD+ oxidoreductase (EC 1.8.1.4), encoded by ASA_0421 or ASA_2356 or ASA_2357 or ASA_0419 or ASA_0420 or ASA_1467 or ASA_1468. KEGG R07618.
- H(+) + oxalatosuccinate(3-) + NADPH ⇌ NADP(+) + isocitrate(3-) in the intracellular. Isocitrate:NADP+ oxidoreductase (EC 1.1.1.42), encoded by ASA_2942 or ASA_3183. KEGG R01899.
- H2O + cis-aconitate(3-) ⇌ isocitrate(3-) in the intracellular. isocitrate hydro-lyase (cis-aconitate-forming) (EC 4.2.1.3), encoded by ASA_0427. KEGG R01900.

Genes: ASA_0419, ASA_1467, ASA_1468, ASA_0119, ASA_0120, ASA_3403, ASA_3404, ASA_0420, ASA_0421, ASA_2356, ASA_2357, ASA_3771, ASA_0576, ASA_2354, ASA_2355, ASA_2942, ASA_3183, ASA_1019, ASA_2292, ASA_0427, ASA_2362, ASA_0659, ASA_2352, ASA_1140, ASA_1102, ASA_1103, ASA_1104, ASA_1105, ASA_2358, ASA_2359, ASA_2360, ASA_2361